C_acetobutylicum (DriesClose/Validation-PaRMMoSaHN): melatonin degradation I
Organism: an organism or community that the file does not name
21 reactions and 2 genes.

- Estrone + UDPglucuronate <-> UDP + Estrone glucuronide in the cytosol. UDPglucuronate beta-D-glucuronosyltransferase(acceptor-unspecific) (EC 2.4.1.17), encoded by BCPNCO_13920 or BCPNCO_19340. KEGG R02358; MetaNetX MNXR107460.
- 2 H+ + 2 UDPglucuronate + Bilirubin -> 2 UDP + Bilirubin-bisglucuronoside in the cytosol. UDPglucuronate beta-D-glucuronosyltransferase(acceptor-unspecific) (EC 2.4.1.17), encoded by BCPNCO_13920 or BCPNCO_19340. MetaNetX MNXR107483.
- UDPglucuronate + Androsterone <-> UDP + Androsterone glucuronide in the cytosol. UDPglucuronate beta-D-glucuronosyltransferase(acceptor-unspecific) (EC 2.4.1.17), encoded by BCPNCO_13920 or BCPNCO_19340. KEGG R02478; MetaNetX MNXR107535.
- Testosterone + UDPglucuronate <-> UDP + Testosterone glucuronide in the cytosol. 17beta-hydroxysteroid UDP-glucuronosyltransferase (EC 2.4.1.17), encoded by BCPNCO_13920 or BCPNCO_19340. KEGG R02502; MetaNetX MNXR107547.
- H+ + Tretin M + UDPglucuronate -> UDP + Retinoyl glucuronide in the cytosol. rxn02078 (EC 2.4.1.17), encoded by BCPNCO_13920 or BCPNCO_19340. KEGG R02902; MetaNetX MNXR107814.
- Estradiol + UDPglucuronate <-> UDP + Estradiol-17beta 3-glucuronide in the cytosol. UDPglucuronate beta-D-glucuronosyltransferase(acceptor-unspecific) (EC 2.4.1.17), encoded by BCPNCO_13920 or BCPNCO_19340. KEGG R03091; MetaNetX MNXR107942.
- UDPglucuronate + Etiocholan-3alpha-ol-17-one <-> UDP + Etiocholan-3alpha-ol-17-one 3-glucuronide in the cytosol. UDPglucuronate beta-D-glucuronosyltransferase(acceptor-unspecific) (EC 2.4.1.17), encoded by BCPNCO_13920 or BCPNCO_19340. KEGG R04352; MetaNetX MNXR108834.
- UDPglucuronate + 2-Methoxyestrone <-> UDP + 2-Methoxyestrone 3-glucuronide in the cytosol. UDPglucuronate beta-D-glucuronosyltransferase(acceptor-unspecific) (EC 2.4.1.17), encoded by BCPNCO_13920 or BCPNCO_19340. KEGG R04353; MetaNetX MNXR108835.
- UDPglucuronate + 2-Methoxyestradiol-17beta <-> UDP + 2-Methoxy-estradiol-17beta 3-glucuronide in the cytosol. UDPglucuronate beta-D-glucuronosyltransferase(acceptor-unspecific) (EC 2.4.1.17), encoded by BCPNCO_13920 or BCPNCO_19340. KEGG R04354; MetaNetX MNXR108836.
- UDPglucuronate + Estriol <-> UDP + 16-Glucuronide-estriol in the cytosol. UDPglucuronate beta-D-glucuronosyltransferase(acceptor-unspecific) (EC 2.4.1.17), encoded by BCPNCO_13920 or BCPNCO_19340. KEGG R04683; MetaNetX MNXR109043.
- UDPglucuronate + Trichloroethanol <-> UDP + Urochloralic acid in the cytosol. UDP-glucuronate beta-D-glucuronosyltransferase (EC 2.4.1.17), encoded by BCPNCO_13920 or BCPNCO_19340. KEGG R07106; MetaNetX MNXR110814.
- 3-phosphoadenylylsulfate + Phenol -> H+ + Adenosine 3-5-bisphosphate + Arylsulfate in the cytosol. 3'-Phosphoadenylylsulfate:phenol sulfotransferase (EC 2.8.2.1), no gene assigned. KEGG R01242; MetaNetX MNXR106881.
- UDPglucuronate + SN-38 <-> UDP + SN-38G in the cytosol. rxn11787 (EC 2.4.1.17), encoded by BCPNCO_13920 or BCPNCO_19340. KEGG R08259; MetaNetX MNXR111814.
- UDPglucuronate + Codeine <-> UDP + Codeine-6-glucuronide in the cytosol. rxn11789 (EC 2.4.1.17), encoded by BCPNCO_13920 or BCPNCO_19340. KEGG R08261; MetaNetX MNXR111816.
- UDPglucuronate + Morphine <-> UDP + Morphine-3-glucuronide in the cytosol. rxn11790 (EC 2.4.1.17), encoded by BCPNCO_13920 or BCPNCO_19340. KEGG R08262; MetaNetX MNXR111817.
- UDPglucuronate + Morphine <-> UDP + Morphine-6-glucuronide in the cytosol. rxn11791 (EC 2.4.1.17), encoded by BCPNCO_13920 or BCPNCO_19340. KEGG R08263; MetaNetX MNXR111818.
- UDPglucuronate + ROH <-> UDP + Glucuronide in the cytosol. UDPglucuronate beta-D-glucuronosyltransferase (acceptor-unspecific) (EC 2.4.1.17), encoded by BCPNCO_13920 or BCPNCO_19340. KEGG R01383; MetaNetX MNXR106962.
- H2O + UDPglucuronate -> UDP + Glucuronate in the cytosol. UDP-glucuronate glucuronohydrolase (EC 2.4.1.17), encoded by BCPNCO_13920 or BCPNCO_19340. KEGG R08615; MetaNetX MNXR105069.
- H2O + UDPglucuronate -> UDP + beta-D-Glucuronic acid in the cytosol. UDP-glucuronate glucuronohydrolase (EC 2.4.1.17), encoded by BCPNCO_13920 or BCPNCO_19340.
- UDPglucuronate + 4-(Methylnitrosamino)-1-(3-pyridyl)-1-butanol <-> UDP + 4-(Methylnitrosamino)-1-(3-pyridyl)-1-butanol glucuronide in the cytosol. R09426 (EC 2.4.1.17), encoded by BCPNCO_13920 or BCPNCO_19340.
- H+ + UDPglucuronate + 4-(Methylnitrosamino)-1-(3-pyridyl)-1-butanol <-> UDP + NNAL-N-glucuronide in the cytosol. R09427 (EC 2.4.1.17), encoded by BCPNCO_13920 or BCPNCO_19340.

Genes: BCPNCO_13920, BCPNCO_19340